Escherichia coli serotype O:85/Salmonella enterica serotype O:17 O antigen biosynthesis in an organism or community that the file does not name
Subsystem of filtered-Reactions.tbl (DriesClose/Validation-PaRMMoSaHN), a genome-scale metabolic model of an organism or community that the file does not name. It holds 4 reactions and 3 genes.

reaction | equation | compartment | EC | gene rule | PMID
UDP-N-acetyl-D-glucosamine 2-epimerase | H2O + UDP-N-acetylglucosamine => UDP + N-Acetyl-D-mannosamine | cytosol | 5.1.3.14 | BCPNCO_14710 or BCPNCO_15645 | -
UDP-N-acetyl-D-glucosamine 2-epimerase | UDP-N-acetylglucosamine <=> UDP-N-acetyl-D-mannosamine | cytosol | 5.1.3.14 | BCPNCO_14710 or BCPNCO_15645 | -
N-acetyl-D-mannosamine N-acetylmannosaminohydrolase | H2O + UDP-N-acetyl-D-mannosamine => UDP + N-Acetyl-D-mannosamine | cytosol | 5.1.3.14 | BCPNCO_14710 or BCPNCO_15645 | -
UDP-N-acetyl-D-glucosamine:undecaprenyl-phosphate N-acetyl-D-glucosamine phosphotransferase | UDP-N-acetylglucosamine + Undecaprenylphosphate <=> UMP + Undecaprenyl diphospho N-acetyl-glucosamine | cytosol | 2.7.8.33 | BCPNCO_14715 | -

Genes: BCPNCO_14710, BCPNCO_15645, BCPNCO_14715